Organism: Saccharomyces cerevisiae S288C
Source: YMDB

Proteins:
Probable 1-acyl-sn-glycerol-3-phosphate acyltransferase (SLC1, YDL052C, P33333); Glycerol-3-phosphate O-acyltransferase 1 (GPT1, YBL011W, P32784); Glycerol-3-phosphate O-acyltransferase 2 (GPT2, YKR067W, P36148); Lysophospholipid acyltransferase (ALE1, YOR175C, Q08548); CDP-diacylglycerol--glycerol-3-phosphate 3-phosphatidyltransferase (PGS1, YCL004W, P25578); Phosphatidate cytidylyltransferase (CDS1, YBR029C, P38221); Cardiolipin synthase (CRD1, YDL142C, Q07560); Lipase 5 (TGL5, YOR081C, Q12043); Lipase 4 (TGL4, YKR089C, P36165); Phosphatidylglycerophosphatase GEP4, mitochondrial (GEP4, YHR100C, P38812); Taz1p (N1NWI7); Cld1p (N1P9W4); Mitochondrial distribution and morphology protein 35 (MDM35, YKL053C-A, O60200); Mitochondrial distribution and morphology protein 10 (MDM10, YAL010C, P18409); Maintenance of mitochondrial morphology protein 1 (MMM1, YLL006W, P41800); Mitochondrial distribution and morphology protein 34 (MDM34, YGL219C, P53083); Phosphatidate cytidylyltransferase, mitochondrial (TAM41, YGR046W, P53230); Protein UPS1, mitochondrial (UPS1, YLR193C, Q05776); Lysophosphatidic acid:oleoyl-CoA acyltransferase 1 (LOA1, YPR139C, Q06508); Mitochondrial distribution and morphology protein 12 (MDM12, YOL009C, Q92328)

Metabolites:
Coenzyme A; Glycerol 3-phosphate; Pyrophosphate; LPA(16:0/0:0); Cytidine triphosphate; Palmityl-CoA; Dihydroxyacetone phosphate; Cytidine monophosphate; NADPH; NADP; hexadec-2-enoyl-CoA; palmitoyl-CoA; hydron; water; phosphate; PA(16:0/16:1(9Z)); CL(14:0/14:0/16:1(9Z)/28:1(11Z)); 1-MLCL(0:0/14:0/14:0/16:1(9Z)); 2-MLCL(14:0/14:0/16:1(9Z)/0:0); CDP-DG(14:0/14:0); CDP-DG(16:1(9Z)/28:1(11Z)); PA(14:0/14:0); PG(14:0/14:0); Glycerone phosphate; PGP(14:0/14:0)

Reactions of these enzymes among the pathway's metabolites:
1. PA(14:0/14:0) + hydron + Cytidine triphosphate => Pyrophosphate + CDP-DG(14:0/14:0); enzyme: Phosphatidate cytidylyltransferase (CDS1), Phosphatidate cytidylyltransferase, mitochondrial (TAM41)
2. CDP-DG(14:0/14:0) + Glycerol 3-phosphate => PGP(14:0/14:0) + hydron + Cytidine monophosphate; enzyme: CDP-diacylglycerol--glycerol-3-phosphate 3-phosphatidyltransferase (PGS1)
3. PGP(14:0/14:0) + water => phosphate + PG(14:0/14:0); enzyme: Phosphatidylglycerophosphatase GEP4, mitochondrial (GEP4)
4. PG(14:0/14:0) + CDP-DG(16:1(9Z)/28:1(11Z)) => Cytidine monophosphate + Hydrogen Ion + CL(14:0/14:0/16:1(9Z)/28:1(11Z)); enzyme: Cardiolipin synthase (CRD1)
5. CL(14:0/14:0/16:1(9Z)/28:1(11Z)) => 1-MLCL(0:0/14:0/14:0/16:1(9Z)); enzyme: Cld1p (N1P9W4)
6. 2-MLCL(14:0/14:0/16:1(9Z)/0:0) => CL(14:0/14:0/16:1(9Z)/28:1(11Z)); enzyme: Taz1p (N1NWI7)

Pathway: Cardiolipin Biosynthesis CL(14:0/14:0/16:1(9Z)/28:1(11Z)) (PW008208)